AGORA2 Escherichia coli 2845350: Tyrosine metabolism
Organism: Escherichia coli 2845350
19 reactions and 30 genes.

reaction | equation | compartment | EC | gene rule | PMID
34DHOXPEGOX: 3, 4-Dihydroxyphenylethyleneglycol:NAD+ Oxidoreductase | 3,4-Dihydroxymandelaldehyde + H+ + NADH <-> 3,4-Dihydroxyphenylethyleneglycol + NAD+ | cytosol | 1.1.1.1 | EC2845350_RS20935 or EC2845350_RS07905 or EC2845350_RS09210 or WP_000855625.1 or EC2845350_RS24520 or EC2845350_RS02445 | -
3HPHACOX: 3-Hydroxyphenylacetate,NADH:oxygen oxidoreductase (3-hydroxylating) | 3-Hydroxyphenylacetate + H+ + NADH + O2 -> (3,4-dihydroxyphenyl)acetate + H2O + NAD+ | cytosol | 1.14.13.3 | EC2845350_RS25120 | -
DHPDO: 3,4-dihydroxyphenylacetate 2,3-dioxygenase | (3,4-dihydroxyphenyl)acetate + O2 -> 5-Carboxymethyl-2-hydroxymuconate semialdehyde + H+ | cytosol | 1.13.11.15 | (WP_000516990.1 or EC2845350_RS25150) or (WP_000516990.1 or EC2845350_RS25150) | -
4C2HM6SADH: 4 carboxy 2 hydroxymuconate 6 semialdehyde dehydrogenase | 5-Carboxymethyl-2-hydroxymuconate semialdehyde + H2O + NAD+ -> 5-Carboxymethyl-2-hydroxymuconate + 2 H+ + NADH | cytosol | 1.1.1.312 | WP_000757512.1 or EC2845350_RS25155 | -
5CM2HMUDI: 5 carboxymethyl 2 hydroxymuconate delta isomerase | 5-Carboxymethyl-2-hydroxymuconate <-> 5-Carboxy-2-oxohept-3-enedioate | cytosol | 5.3.3.10 | EC2845350_RS25145 | -
5C2O3EDDC: 5 carboxy 2 oxohept 3 enedioate decarboxylation | 5-Carboxy-2-oxohept-3-enedioate + H+ -> 2-Hydroxyhepta-2-4-dienedioate + CO2 | cytosol | 4.1.1.68 | EC2845350_RS25160 | -
HHDDI: 2-hydroxyhepta-2,4-diene-1,7-dioate isomerase | 2-Hydroxyhepta-2-4-dienedioate <-> 2-Oxohept-3-ene-1,7-dioate | cytosol | 4.1.1.68 | EC2845350_RS25160 or WP_000679090.1 | -
OHEDH: 2-oxo-hept-3-ene-1,7-dioate hydratase | 2-Oxohept-3-ene-1,7-dioate + H2O -> 2,4-Dihydroxyhept-2-enedioate | cytosol | 4.2.1.- | EC2845350_RS25140 or WP_001401543.1 | -
DHEDAA: 2,4-dihydroxyhept-2-ene-1,7-dioic acid aldolase | 2,4-Dihydroxyhept-2-enedioate -> Pyruvate + Succinic semialdehyde | cytosol | 4.1.2.52 | WP_000431702.1 or EC2845350_RS25135 | -
L_AROND: Arogenate dehydrogenase (NAD+) | L-Arogenate + NAD+ <-> CO2 + NADH + L-tyrosine | cytosol | 1.3.1.43 | 1116124.3.3002_10_23.peg | -
2IMZS: 2-iminoacetate synthase | S-Adenosyl-L-methionine + NADPH + L-tyrosine <-> 5-Deoxyadenosine + H+ + Iminoglycine + L-methionine + NADP+ + p-Cresol | cytosol | - | 1116124.3.4504.peg | -
TYRTA: Tyrosine Transaminase | 2-Oxoglutarate + L-tyrosine <-> 3-(4-hydroxyphenyl)pyruvate + L-glutamate | cytosol | 2.6.1.1, 2.6.1.5, 2.6.1.57, 2.6.1.9 | 1116124.3.1200_21.peg or 1116124.3.2419_20.peg or 1116124.3.4574_16.peg or 1116124.3.4886_21.peg | -
34HPPOR: 4-Hydroxyphenylpyruvate:Oxygen Oxidoreductase | 3-(4-hydroxyphenyl)pyruvate + O2 -> CO2 + homogentisate | cytosol | 1.13.11.27 | EC2845350_RS24235 or EC2845350_RS24235 | -
34HPPORdc: 4-Hydroxyphenylpyruvate:oxygen oxidoreductase (decarboxylating) | 2 3-(4-hydroxyphenyl)pyruvate + O2 -> 2 4-hydroxyphenylacetate + 2 CO2 | cytosol | - | WP_001719927.1 | -
4HP34DHPD: 4-hydroxyphenylacetate,nadh[c]:oxygen oxidoreductase (3-hydroxylating) | 4-hydroxyphenylacetate + H+ + NADH + O2 -> (3,4-dihydroxyphenyl)acetate + H2O + NAD+ | cytosol | 1.14.13.3 | EC2845350_RS25120 | -
MPTI: 3-Maleylpyruvate cis-trans-isomerase | Maleylpyruvate <-> 3-Fumarylpyruvate | cytosol | - | WP_001719768.1 or WP_000861334.1 | -
PPND: prephenate dehydrogenase | NAD+ + Prephenate -> 3-(4-hydroxyphenyl)pyruvate + CO2 + NADH | cytosol | 1.3.1.12 | 1116124.3.3002_10_23.peg | -
PPND2: PrephenateNADP+ oxidoreductase(decarboxylating) | NADP+ + Prephenate -> 3-(4-hydroxyphenyl)pyruvate + CO2 + NADPH | cytosol | 1.3.1.13 | EC2845350_RS15455 | -
TYROXDAc: Tyramine:Oxygen Oxidoreductase (Deaminating) (Flavin-Containing) (Cytosol) | H2O + O2 + Tyramine -> (4-hydroxyphenyl)acetaldehyde + Hydrogen peroxide + Ammonium | cytosol | 1.4.3.21, 1.4.3.4, 1.4.9.2, 1.4.99.4 | EC2845350_RS08785 | -